Peptidoglycan biosynthesis in Limosilactobacillus reuteri
Subsystem of Lactobacillus reuteri strain 105k (Tjmoutinho/Lactobacillus), a genome-scale metabolic model of Limosilactobacillus reuteri. It holds 7 reactions and 4 genes.
The model file names no subsystems; reactions are grouped by the subsystem or pathway that their identifiers have in BiGG, VMH, KEGG or MetaCyc, so a group may be only a fragment of its pathway.

reaction | equation | compartment | EC | gene rule | PMID
UDP-N-acetylmuramoyl-L-alanyl-D-glutamate:L-lysine gamma-ligase (ADP-forming) | ATP + L-Lysine + UDP-N-acetylmuramoyl-L-alanyl-D-glutamate <=> ADP + Phosphate + H+ + UDP-N-acetylmuramoyl-L-alanyl-D-glutamyl-L-lysine | cytosol | 6.3.2.7 | 1598_._338_._peg_._2088 | -
Undecaprenyl-diphosphate phosphohydrolase | H2O + Bactoprenyl diphosphate => Phosphate + 2 H+ + Undecaprenylphosphate | cytosol | 3.6.1.27 | - | -
UDPMurAc(oyl-L-Ala-D-gamma-Glu-L-Lys-D-Ala-D-Ala):undecaprenyl-phosphate phospho-N-acetylmuramoyl-pentapeptide-transferase | Undecaprenylphosphate + UDPMurAc(oyl-L-Ala-D-gamma-Glu-L-Lys-D-Ala-D-Ala) <=> UMP + MurAc(oyl-L-Ala-D-gamma-Glu-L-Lys-D-Ala-D-Ala)-diphospho- undecaprenol | cytosol | 2.7.8.13 | 1598_._338_._peg_._2064 | -
UDP-N-acetylmuramoyl-L-alanyl-gamma-D-glutamyl-meso-2,6-diaminopimeloyl-D-alanyl-D-alanine:undecaprenyl-phosphate phospho-N-acetylmuramoyl-pentapeptide-transferase | Undecaprenylphosphate + UDP-N-acetylmuramoyl-L-alanyl-D-glutamyl-6-carboxy-L-lysyl-D-alanyl- D-alanine <=> UMP + Undecaprenyl-diphospho-N-acetylmuramoyl-L-alanyl-D-glutamyl-meso-2-6-diaminopimeloyl-D-alanyl-D-alanine | cytosol | 2.7.8.13 | 1598_._338_._peg_._2064 | -
UDP-N-acetyl-D-glucosamine:undecaprenyl-diphospho-N-acetylmuramoyl-L-alanyl-gamma-D-glutamyl-meso-2,6-diaminopimeloyl-D-alanyl-D-alanine 4-beta-N-acetylglucosaminlytransferase | UDP-N-acetylglucosamine + Undecaprenyl-diphospho-N-acetylmuramoyl-L-alanyl-D-glutamyl-meso-2-6-diaminopimeloyl-D-alanyl-D-alanine <=> UDP + Undecaprenyl-diphospho-N-acetylmuramoyl--N-acetylglucosamine-L-ala-D-glu-meso-2-6-diaminopimeloyl-D-ala-D-ala | cytosol | 2.4.1.227 | 1598_._338_._peg_._2062 | -
UDP-N-acetyl-D-glucosamine:N-acetyl-alpha-D-muramyl(oyl-L-Ala-gamma-D-Glu-L-Lys-D-Ala-D-Ala)-diphosphoundecaprenol 4-beta-N-acetylglucosaminlytransferase | UDP-N-acetylglucosamine + MurAc(oyl-L-Ala-D-gamma-Glu-L-Lys-D-Ala-D-Ala)-diphospho- undecaprenol <=> UDP + Undecaprenyl-diphospho-N-acetylmuramoyl-(N-acetylglucosamine)-L-alanyl-gamma-D-glutamyl-L-lysyl-D-alanyl-D-alanine | cytosol | 2.4.1.227 | 1598_._338_._peg_._2062 | -
Undecaprenyl-diphospho-N-acetylmuramoyl-(N-acetylglucosamine)-L-alanyl-gamma-D-glutamyl-L-lysyl-D-alanyl-D-alanine:ammonia ligase (ADP-forming) | ATP + NH3 + Undecaprenyl-diphospho-N-acetylmuramoyl-(N-acetylglucosamine)-L-alanyl-gamma-D-glutamyl-L-lysyl-D-alanyl-D-alanine => ADP + Phosphate + H+ + Undecaprenyl-diphospho-N-acetylmuramoyl-(N-acetylglucosamine)-L-alanyl-D-isoglutaminyl-L-lysyl-D-alanyl-D-alanine | cytosol | 6.3.5.- | 1598_._338_._peg_._2081 | -

Genes: 1598_._338_._peg_._2062, 1598_._338_._peg_._2064, 1598_._338_._peg_._2088, 1598_._338_._peg_._2081